SRR9205756.asm1 (Gibbons-Lab/2021_microbiome_course_data), a genome-scale metabolic model of an organism or community that the file does not name: subsystems with one or two reactions
The model file names no subsystems; reactions are grouped by the subsystem or pathway that their identifiers have in BiGG, VMH, KEGG or MetaCyc, so a group may be only a fragment of its pathway.

- (R)-Propane-1,2-diol → H2O + Propanal in the cytosol. R Propane 1 2 diol dehydratase, no gene assigned.
Subsystem: 1 2 Propanediol Catabolism

- H+ + L-Lactaldehyde + NADPH ⇌ 1,3-Propanediol + NADP+ in the cytosol. 1,3-propanediol dehydrogenase, encoded by k141_82_90.
Subsystem: Alternate Carbon

- 2-Dehydropantoate ⇌ 3-Methyl-2-oxobutanoate + Formaldehyde in the cytosol. 2-dehydropantoate formaldehyde-lyase (3-methyl-2-oxobutanoate-forming) (EC 2.1.2.11, 4.1.2.12), encoded by k141_82_296.
- Beta-Alanine + ATP + (R)-Pantoate → AMP + H+ + (R)-Pantothenate + Diphosphate in the cytosol. Pantoate---beta-alanine ligase (EC 6.3.2.1), encoded by k141_10_80.
Subsystem: Pantothenate and CoA biosynthesis

- 2-Oxoglutarate + H+ + Isochorismate ⇌ 2-Succinyl-6-hydroxy-2,4-cyclohexadiene-1-carboxylate + CO2 + Pyruvate in the cytosol. 2 succinyl 6 hydroxy 2 4 cyclohexadiene 1 carboxylate synthase (EC 2.2.1.9, 2.5.1.64, 4.1.1.71, 4.1.3.-, 4.2.99.20), encoded by k141_99_67.
- All-trans-Heptaprenyl diphosphate + Isopentenyl diphosphate → All-trans-Octaprenyl diphosphate + Diphosphate in the cytosol. R05611, encoded by k141_56_10.
Subsystem: Ubiquinone and other terpenoid-quinone biosynthesis

- CoA + 3-Oxoadipyl-CoA → Acetyl-CoA + Succinyl-CoA in the cytosol. 3-oxoadipyl-CoA thiolase (EC 2.3.1.16, 2.3.1.174), no gene assigned.
- 4-Carboxymuconolactone + H+ → 5-Oxo-4,5-dihydrofuran-2-acetate + CO2 in the cytosol. 4 carboxymuconolactone decarboxylase (EC 4.1.1.44), encoded by k141_16_30.
Subsystem: Benzoate degradation

- Alpha-L-Arabinan (3 subunits) + 2 H2O → 3 L-Arabinose in the extracellular space. Alpha-N-arabinofuranosidase, encoded by k141_4_13.
- L-Arabinose + H+ + NADPH → L Arabinitol + NADP+ in the cytosol. Arabinose reductase (EC 1.1.1.2, 1.1.1.21), encoded by k141_48_57.
Subsystem: Pentose and glucuronate interconversions

- R Acetoin + CoA + NAD+ → Acetaldehyde + Acetyl-CoA + H+ + NADH in the cytosol. Acetoin dehydrogenase, encoded by k141_42_32 and k141_56_97.
Subsystem: Alternate Carbon, Butanediol Metabolism

- 2-Aminoethylphosphonate + Pyruvate → Phosphonoacetaldehyde + L-Alanine + H+ in the cytosol. 2 aminoethylphosphonate pyruvate transaminase (EC 2.6.1.37), encoded by k141_33_24.
- Phosphonoacetaldehyde + H2O → Acetaldehyde + Phosphate in the cytosol. Phosphonoacetaldehyde hydrolase (EC 3.11.1.1), encoded by k141_33_23 or k141_33_24 or k141_70_279.
Subsystem: aminophosphonate metabolism

- 2-Aminoethylphosphonate + Pyruvate ⇌ L-Alanine + Phosphonoacetaldehyde + H+ in the cytosol. 2 aminoethylphosphonate pyruvate transaminase, encoded by k141_33_24.
- H2O + Phosphonoacetaldehyde → Acetaldehyde + Phosphate in the cytosol. Phosphonoacetaldehyde hydrolase, encoded by k141_33_23.
Subsystem: Phosphonate and phosphinate metabolism

- 5-amino-1-(5-phospho-D-ribosyl)imidazole + H2O → 4-Amino-5-hydroxymethyl-2-methylpyrimidine + Glycolaldehyde + 0.5 O2 + Phosphate in the cytosol. 4 amino 5 hydroxymethyl 2 methylpyrimidine synthetase, encoded by k141_82_260.
- Dethiobiotin + 2 Sulfur → Biotin + Hydrogen sulfide in the cytosol. Biotin synthase (EC 2.8.1.6), encoded by k141_16_97.
Subsystem: Coenzymes and prosthetic groups

- O Acetyl L homoserine + Hydrogen sulfide → Acetate + L-Homocysteine + H+ in the cytosol. O-aceytlhomoserine thiol lyase, encoded by k141_70_15.
Subsystem: Amino acid metabolism: Cysteine and Methionine metabolism

- 5-amino-1-(5-phospho-D-ribosyl)imidazole + ATP + CO2 + H2O → 5-amino-1-(5-phospho-D-ribosyl)imidazole-4-carboxylate + ADP + 2 H+ + Phosphate in the cytosol. Phosphoribosylaminoimidazole carboxylase  ATP dependent, encoded by k141_74_55.
- ATP + Glycine + 5-Phospho-beta-D-ribosylamine ⇌ ADP + N1-(5-Phospho-D-ribosyl)glycinamide + H+ + Phosphate in the cytosol. Phosphoribosylamine---glycine ligase (EC 6.3.4.13), encoded by k141_56_19.
Subsystem: Purine metabolism (De novo)

- 5-amino-1-(5-phospho-D-ribosyl)imidazole + CO2 ⇌ 5-amino-1-(5-phospho-D-ribosyl)imidazole-4-carboxylate + H+ in the cytosol. Phosphoribosylaminoimidazole carboxylase (EC 4.1.1.21), encoded by k141_74_55 or (k141_74_55 and k141_82_318).
Subsystem: IMP Biosynthesis

- D-Glyceraldehyde + H+ + NADPH ⇌ Glycerol + NADP+ in the cytosol. Alcohol dehydrogenase  glycerol  NADP (EC 1.1.1.2, 1.1.1.21, 1.1.1.372, 1.1.1.72), encoded by k141_26_281 or k141_48_57 or k141_91_162.
Subsystem: Glycerolipid metabolism

- L-Carnosine + H2O → Beta-Alanine + L-Histidine in the cytosol. Nalpha-(beta-alanyl)-L-histidine hydrolase IR, encoded by k141_108_118.
- Beta-Alanine + Pyruvate ⇌ L-Alanine + Malonate semialdehyde in the cytosol. B alanine pyruvate aminotransferase (EC 2.6.1.18), encoded by k141_16_97.
Subsystem: beta-Alanine metabolism

- L-Arginine + H2O → Ornithine + Urea in the cytosol. Arginase (EC 3.5.3.1), encoded by k141_84_51.
Subsystem: Urea cycle/amino group metabolism

- L-Aspartate + H+ → L-Alanine + CO2 in the cytosol. Aspartate 4-decarboxylase (EC 4.1.1.12), encoded by k141_82_342.
Subsystem: Alanine, aspartate and glutamate metabolism

- Cellobiose + H2O → 2 D-Glucose in the periplasm. Beta glucosidase  periplasmic, encoded by k141_26_68.
Subsystem: Cell Envelope Biosynthesis, Cellulose Metabolism

- 3-Ureidoisobutyrate + H2O + 2 H+ → L-3-Amino-isobutanoate + CO2 + Ammonium in the cytosol. Beta ureidopropionase, no gene assigned.
Subsystem: Alternate Carbon and Nitrogen source, Nucleotide Metabolism

- 2 Hydrogen peroxide → 2 H2O + O2 in the cytosol. Catalase (EC 1.11.1.21, 1.11.1.6), encoded by k141_33_56.
- 2 H+ + 2 Superoxide anion → Hydrogen peroxide + O2 in the cytosol. Superoxide dismutase (EC 1.15.1.1), encoded by k141_82_265.
Subsystem: ROS Detoxification

- Choline + FAD → Betaine aldehyde + FADH2 in the cytosol. Choline dehydrogenase  FAD dependent (EC 1.1.99.1), encoded by k141_26_281.
Subsystem: Other function

- FAD + H2O + D-Methionine → 2-keto-4-methylthiobutyrate + FADH2 + Ammonium in the cytosol. D Amino acid dehydrogenase  D met, no gene assigned.
Subsystem: Alternate Carbon and Nitrogen source, D Amino acids Metabolism

- NADH + Orotate + H+ → (S)-Dihydroorotate + NAD+ in the cytosol. Dihydoorotic acid dehydrogenase (EC 1.3.1.14), encoded by k141_91_7.
Subsystem: Pyrimidine Biosynthesis

- 2,5-diketo-D-gluconate + H+ + NADPH → 2-Dehydro-D-gluconate + NADP+ in the cytosol. 2 5 diketo D gluconate reductase, encoded by k141_48_57.
- 2 5 Dioxopentanoate + H2O + NADP+ ⇌ 2-Oxoglutarate + 2 H+ + NADPH in the cytosol. Ketoglutarate semialdehyde dehydrogenase, no gene assigned.
Subsystem: Alternate Carbon, Ascorbate and Aldarate Metabolism

- 2,3-diketo-5-methylthio-1-phosphopentane + H2O → 1,2-Dihydroxy-5-(methylthio)pent-1-en-3-one + Phosphate in the cytosol. Enolase-phosphatase E1 (EC 3.1.3.77), no gene assigned.
Subsystem: Methionine Salvage

- FADH2 + Menaquinone 8 → FAD + Menaquinol 8 in the cytosol. Menaquinone:FAD oxidoreductase, encoded by k141_66_25 or (k141_66_25 and k141_66_26).
Subsystem: Energy Metabolism

- Formate + NAD+ → CO2 + NADH in the cytosol. Formate dehydrogenase (EC 1.2.1.2), encoded by k141_101_279 or k141_48_35.
Subsystem: Methane metabolism

- Flavin mononucleotide reduced C17H21N4O9P + O2 + Taurine → Aminoacetaldehyde C2H5NO + FMN C17H19N4O9P + H2O + H+ + Sulfite in the cytosol. FMN dependent monooxygenase  taurine, no gene assigned.
Subsystem: Phosphate and sulfur

- 2 Reduced ferredoxin + H+ + NADP+ ⇌ 2 Oxidized ferredoxin + NADPH in the cytosol. Ferredoxin---NADP+ reductase (EC 1.18.1.2), encoded by k141_82_71.
- H+ + NADPH + 0.5 O2 → H2O + NADP+ in the cytosol. Mehler reaction (EC 1.6.3.2), encoded by k141_61_297.
Subsystem: Photosynthesis

- Farnesyl diphosphate + Isopentenyl diphosphate → Geranylgeranyl diphosphate + Diphosphate in the cytosol. Farnesyltranstransferase (EC 2.5.1.29), encoded by k141_26_233 or k141_33_123 or k141_56_10.
Subsystem: Cholesterol metabolism

- Adenosyl cobinamide + GTP ⇌ Adenosyl cobinamide phosphate + GDP + H+ in the cytosol. GDOCBIK, encoded by k141_33_170.
Subsystem: Vitamin B12 and protoheme metabolism

- Beta-1,3/1,4-glucan (Barley, n=4, Glc beta1->3,4 Glc) + 3 H2O → 4 D-Glucose in the cytosol. Glucan hydrolysis by beta-1,4- and beta-1,3 glucosidase, encoded by k141_26_84 or k141_99_50.
- Beta-1,3/1,4-glucan (Barley, n=6, Glc beta1->3,4 Glc) + 5 H2O → 6 D-Glucose in the cytosol. Glucan hydrolysis by beta-1,4- and beta-1,3 glucosidase, encoded by k141_26_84 or k141_99_50.
Subsystem: Glucan Metabolism

- 4-Aminobutanoate [cytosol] + L-Glutamate [extracellular space] ⇌ 4-Aminobutanoate [extracellular space] + L-Glutamate [cytosol]. 4-aminobutyrate/glutamate antiport, no gene assigned.
Subsystem: Putative Transporters

- Glyoxylate + H+ + NADH + Ammonium → Glycine + H2O + NAD+ in the cytosol. Gylcine dehydrogenase (deamidating), encoded by k141_3_20.
Subsystem: Photorespiration/Glyoxylate Degredation

- (R)-S-Lactoylglutathione ⇌ Reduced glutathione + Methylglyoxal in the cytosol. Glyoxalase I; Ni-dependent (EC 4.4.1.5), encoded by k141_108_156.
Subsystem: Calvin cycle/Pentose phosphate pathway

- 2 Reduced glutathione + Hydrogen peroxide → Oxidized glutathione + 2 H2O in the extracellular space. Glutathione peroxidase (EC 1.11.1.9), encoded by k141_61_158.
- 2 Reduced glutathione + Hydrogen peroxide → Oxidized glutathione + 2 H2O in the cytosol. Glutathione peridoxase (EC 1.11.1.9), encoded by k141_3_289 or k141_61_158.
Subsystem: Glutathione metabolism

- H+ + NADPH ⇌ Hydrogen + NADP+ in the cytosol. Bidirectional [NiFe] Hydrogenase (EC 1.12.1.3, 1.12.1.5), encoded by k141_48_33 and k141_48_35.
Subsystem: Hydrogen production

- 2 H+ + Hydroxylamine + NADH ⇌ H2O + NAD+ + Ammonium in the cytosol. Hydroxylamine reductase (EC 1.7.1.10, 1.7.99.1), encoded by k141_82_285.
- Nitrate + Reduced thioredoxin → H2O + Nitrite + Oxidized thioredoxin in the cytosol. NTRARz, encoded by k141_3_289.
Subsystem: Nitrite metabolism

- All trans Hexaprenyl diphosphate + Isopentenyl diphosphate → All-trans-Heptaprenyl diphosphate + Diphosphate in the cytosol. Trans-hexaprenyltranstransferase (EC 2.5.1.-), encoded by k141_56_10.
Subsystem: Teichoic acid biosynthesis

- 2-Hydroxyhepta-2-4-dienedioate ⇌ 2-Oxohept-3-ene-1,7-dioate in the cytosol. 2-hydroxyhepta-2,4-diene-1,7-dioate isomerase, encoded by k141_61_51.
- 2-Oxohept-3-ene-1,7-dioate + H2O → 2,4-Dihydroxyhept-2-enedioate in the cytosol. 2-oxo-hept-3-ene-1,7-dioate hydratase (EC 4.2.1.-), no gene assigned.
Subsystem: Tyrosine metabolism

- Mercaptopyruvate + Sulfite → Pyruvate + Thiosulfate in the cytosol. 3-Mercaptopyruvate:Cyanide Sulfurtransferase, no gene assigned.
Subsystem: Sulfite metabolism

- Isocitrate + NAD+ ⇌ 2-Oxoglutarate + CO2 + NADH in the cytosol. Isocitrate dehydrogenase (NAD) (EC 1.1.1.286, 1.1.1.41), encoded by k141_33_135.
Subsystem: Citrate cycle (TCA cycle)

- Acetyl-CoA + 20 H+ + 7 Malonyl CoA + 14 NADPH → 7 CO2 + 8 CoA + 6 H2O + Hexadecanoate (n-C16:0) + 14 NADP+ in the cytosol. B-ketoacyl synthetase (palmitate, n-C16:0) (EC 2.3.1.41, 2.3.1.85), encoded by (k141_61_3 and k141_90_10) or (k141_26_295 and k141_90_10 and k141_91_149) or (k141_26_295 and k141_61_3 and k141_72_68 and k141_90_10 and k141_91_149).
Subsystem: Fatty acid elongation

- H+ [extracellular space] + Potassium [cytosol] → H+ [cytosol] + Potassium [extracellular space]. Potassium transport out via proton antiport, encoded by k141_61_223.
- Zinc [extracellular space] → Zinc [cytosol]. Cation Diffusion Facilitator (Cdf) Tcdb:2.A.4.2.3, encoded by k141_53_47 or k141_90_78 or k141_99_85.
Subsystem: Channel-type facilitator

- 2-Oxoglutarate + L-Lysine ⇌ L 2 Aminoadipate 6 semialdehyde + L-Glutamate in the cytosol. R00457, no gene assigned.
Subsystem: L-alpha-aminoadipic acid (L-AAA) biosynthesis

- H2O + Laminaribiose → 2 D-Glucose in the cytosol. Laminaribiase, encoded by k141_26_84 or k141_99_50.
Subsystem: Laminarine Metabolism

- ATP + (R)-3-Hydroxybutanoate + 2 L-Lysine + 2 NADP+ + 3.5 O2 + Octanoyl-CoA (n-C8:0CoA) + Salicylate + L-Serine → ADP + Carboxymycobactin T (R=8 carbon, final carbon is carboxyl group) + CO2 + CoA + 5 H2O + 2 H+ + 2 NADPH + Phosphate in the cytosol. MCBTS3, encoded by k141_91_149.
Subsystem: Membrane Metabolism

- 2-C-methyl-D-erythritol 4-phosphate + CTP + H+ → 4-(cytidine 5'-diphospho)-2-C-methyl-D-erythritol + Diphosphate in the cytosol. 2-C-methyl-D-erythritol 4-phosphate cytidylyltransferase, encoded by k141_61_88.
Subsystem: Cofactor and Prosthetic Group Biosynthesis, Terpenoid backbone biosynthesis

- H2O + 1D-myo-Inositol 1-phosphate → Myo-Inositol + Phosphate in the cytosol. Myo-inositol 1-phosphatase, encoded by k141_3_333.
- Phosphoenolpyruvate + UDP-N-acetyl-D-glucosamine → Phosphate + UDP-N-acetyl-3-O-(1-carboxyvinyl)-D-glucosamine in the cytosol. UDP-N-acetylglucosamine 1-carboxyvinyltransferase, encoded by k141_33_16.
Subsystem: Cell Wall/Membrane/Envelope Metabolism

- 2 H+ + 5,10-Methylenetetrahydrofolate + NADPH → 5-Methyltetrahydrofolate + NADP+ in the cytosol. 5, 10 methylenetetrahydrofolate reductase NADPH (EC 1.5.1.20), encoded by k141_26_339 or k141_7_5.
Subsystem: Cofactor biosynthesis: Folate biosynthesis

- 3 H+ [cytosol] + Menaquinone 6 [cytosol] + NADPH [cytosol] → 2 H+ [extracellular space] + Menaquinol 6 [cytosol] + NADP+ [cytosol]. NDH 1, encoded by k141_48_34 and k141_61_221 and k141_61_222 and k141_61_223 and k141_61_227 and k141_61_229.
Subsystem: Respiratory chain

- H+ + Ammonia ⇌ Ammonium in the cytosol. Ammomnium proton dissociation, spontaneous (no gene).
Subsystem: Other

- ATP + H2O → ADP + H+ + Phosphate in the cytosol. Nucleoside-triphosphatase (ATP) (EC 3.6.1.15, 3.6.1.3, 3.6.1.5, 3.6.1.8, 3.6.3.1, 3.6.3.10, 3.6.3.11, 3.6.3.12, 3.6.3.14, 3.6.3.15, 3.6.3.16, 3.6.3.17, 3.6.3.18, 3.6.3.19, 3.6.3.2, 3.6.3.20, 3.6.3.21, 3.6.3.22, 3.6.3.23, 3.6.3.24, 3.6.3.25, 3.6.3.26, 3.6.3.27, 3.6.3.28, 3.6.3.29, 3.6.3.3, 3.6.3.30, 3.6.3.31, 3.6.3.32, 3.6.3.33, 3.6.3.34, 3.6.3.35, 3.6.3.36, 3.6.3.37, 3.6.3.38, 3.6.3.39, 3.6.3.4, 3.6.3.40, 3.6.3.41, 3.6.3.42, 3.6.3.43, 3.6.3.44, 3.6.3.46, 3.6.3.47, 3.6.3.48, 3.6.3.49, 3.6.3.5, 3.6.3.50, 3.6.3.51, 3.6.3.52, 3.6.3.53, 3.6.3.54, 3.6.3.6, 3.6.3.7, 3.6.3.8, 3.6.3.9, 3.6.4.1, 3.6.4.10, 3.6.4.11, 3.6.4.12, 3.6.4.13, 3.6.4.2, 3.6.4.3, 3.6.4.4, 3.6.4.5, 3.6.4.6, 3.6.4.7, 3.6.4.8, 3.6.4.9), encoded by k141_27_72 or k141_70_87.
- ATP + H2O → ADP + H+ + Phosphate in the cytosol. ATP maintenance requirement (EC 3.6.1.15, 3.6.1.3, 3.6.1.5), no gene assigned.
Subsystem: Biomass and maintenance functions

- 5-Carboxy-2-oxohept-3-enedioate + H+ → 2-Hydroxyhepta-2-4-dienedioate + CO2 in the cytosol. OPET decarboxylase, encoded by k141_61_51.
Subsystem: Aromatic Acid Breakdown

- H+ + Lipoamide + Pyruvate → S-Acetyldihydrolipoamide + CO2 in the cytosol. Pyruvate dehydrogenase (lipoamide) (EC 1.2.4.1), encoded by k141_42_31.
- S-Acetyldihydrolipoamide + CoA ⇌ Acetyl-CoA + Dihydrolipoamide in the cytosol. Pyruvate dehydrogenase (dihydrolipoamide) reversible (EC 2.3.1.12, 2.3.1.168), encoded by k141_42_31.
Subsystem: Gluconeogenesis

- Pyridoxamine + Pyruvate ⇌ L-Alanine + Pyridoxal in the cytosol. Pyridoxamine-pyruvic transaminase, no gene assigned.
- O2 + Pyridoxine → Hydrogen peroxide + Pyridoxal in the cytosol. Pyridoxine oxidase (EC 1.1.3.12, 1.4.3.5), encoded by k141_108_159.
Subsystem: Vitamin B6 metabolism

- H2O + O2 + Phenethylamine → Hydrogen peroxide + Ammonium + Phenylacetaldehyde in the cytosol. Phenethylamine oxidase (EC 1.4.3.21, 1.4.3.22, 1.4.3.4, 1.4.3.6), no gene assigned.
Subsystem: Phenylalanine metabolism

- 47 GDP + Polyphosphate 50 → 47 GTP + Inorganic triphosphate in the cytosol. Polyphosphate utilization  GDP dependent, encoded by k141_82_97.
- 47 ATP + Inorganic triphosphate ⇌ 47 ADP + Polyphosphate 50 in the cytosol. Polyphosphate kinase  PolyP synthesis, encoded by k141_82_97.
Subsystem: Inorganic polyphosphates metabolism

- D-4'-Phosphopantothenate + ATP + L-Cysteine → N-((R)-4-Phosphopantothenoyl)-L-cysteine + AMP + H+ + Diphosphate in the cytosol. 4'-Phosphopantothenate:L-cysteine ligase (EC 6.3.2.5), encoded by k141_16_6.
Subsystem: CoA Biosynthesis

- Alpha-D-Ribose 5-phosphate + Uracil → H2O + Pseudouridine 5 phosphate in the cytosol. Pseudouridylate synthase, encoded by k141_26_217 or k141_82_252.
Subsystem: Translation

- 2 Hydrogen peroxide + Pyridoxamine → 2 H2O + Ammonium + 0.5 O2 + Pyridoxal in the cytosol. Pyridoxal oxidase (EC 1.4.3.5), encoded by k141_108_159.
Subsystem: Pyridoxine Metabolism

- H2O + Raffinose → D-Fructose + Melibiose in the cytosol. Raffinose hydrolyzing enzyme (EC 3.2.1.26), encoded by k141_66_77.
Subsystem: Raffinose Metabolism

- D-Fructose 6-phosphate + UDPglucose → H+ + Sucrose 6-phosphate + UDP in the cytosol. Sucrose phosphate synthase (EC 2.4.1.14), encoded by k141_101_297.
Subsystem: Glycogen and sucrose metabolism

- Fumarate [extracellular space] + Succinate [cytosol] ⇌ Fumarate [cytosol] + Succinate [extracellular space]. Succinate:fumarate antiporter, encoded by k141_3_411.
Subsystem: FUM transport

- L-Cysteine + 1-deoxy-D-xylulose + L-Tyrosine → 4-Hydroxy-benzyl alcohol + 4-Methyl-5-(2-hydroxyethyl)-thiazole + CO2 + H2O + 2 H+ + Ammonium + Pyruvate in the cytosol. THZSN, encoded by k141_82_258.
Subsystem: Thiamin Biosynthesis

- 2-Oxoglutarate + L-Tryptophan ⇌ L-Glutamate + Indolepyruvate in the cytosol. Tryptophan transaminase (EC 2.6.1.27), encoded by k141_26_227 or k141_61_100 or k141_70_23 or k141_71_6.
Subsystem: Tryptophan metabolism

- H2O + UDP-N-acetyl-D-glucosamine ⇌ N-Acetyl-D-mannosamine + H+ + UDP in the cytosol. UDP-N-acetyl-D-glucosamine 2-epimerase (Hydrolysis) (EC 3.2.1.183, 5.1.3.14, 5.1.3.7), encoded by k141_101_130 or k141_101_329 or k141_82_194.
- UDP-N-acetyl-D-glucosamine ⇌ UDP-N-acetyl-D-galactosamine in the cytosol. UDP-N-acetylglucosamine 4-epimerase (EC 5.1.3.2, 5.1.3.7), encoded by k141_101_130 or k141_82_212 or k141_82_229.
Subsystem: Aminosugar metabolism

- H+ + NADH + UDP-N-acetyl-3-O-(1-carboxyvinyl)-D-glucosamine → NAD+ + UDP-N-acetylmuramate in the cytosol. UAGHD, encoded by k141_82_196.
Subsystem: Amino sugar and nucleotide sugar metabolism